Pathway: Bisphenol degradation - Novosphingobium sp. EMRT-2
KEGG pathway nor00363
Organism: Novosphingobium sp. EMRT-2 (Prokaryotes > Bacteria > Alphaproteobacteria > Novosphingobium)
Projected from a reference pathway through KEGG orthologs, so not all of it need apply to this organism.
Class: Metabolism > Xenobiotics biodegradation and metabolism

## Reactions
- 4'-Hydroxyacetophenone => 4-Hydroxyphenyl acetate. 4'-Hydroxyacetophenone + NADPH + H+ + Oxygen <=> 4-Hydroxyphenyl acetate + NADP+ + H2O (R06892, EC 1.14.13.84). Catalysed by 4-hydroxyacetophenone monooxygenase: FA702_19610.
- 4-Hydroxyphenacyl alcohol => 4-Hydroxybenzoate. 4-Hydroxyphenacyl alcohol + Oxygen <=> 4-Hydroxybenzoate + Formate (R01305, EC 1.13.11.41). Catalysed by 2,4'-dihydroxyacetophenone dioxygenase: FA702_02435, FA702_02425, FA702_02430.
